Folate biosynthesis in an organism or community that the file does not name
Subsystem of SRR9274765.asm1 (Gibbons-Lab/2021_microbiome_course_data), a genome-scale metabolic model of an organism or community that the file does not name. It holds 5 reactions and 3 genes.
The model file names no subsystems; reactions are grouped by the subsystem or pathway that their identifiers have in BiGG, VMH, KEGG or MetaCyc, so a group may be only a fragment of its pathway.

1. Dihydrofolate:NAD+ oxidoreductase (DHFOR), EC 1.5.1.3
   Folate + H+ + NADH => 7,8-Dihydrofolate + NAD+  (cytosol)
   Genes: k141_176_22

2. Dihydroneopterin aldolase (DHNPA_1)
   Dihydroneopterin => 2 Amino 4 hydroxy 6 hydroxymethyl 7 8 dihydropteridine + Glycolaldehyde  (cytosol)
   Genes: k141_107_10

3. Dihydropteroate synthase (DHPS)
   2 Amino 4 hydroxy 6 hydroxymethyl 7 8 dihydropteridine + 4-Aminobenzoate => Dihydropteroate + H2O  (cytosol)
   Genes: k141_82_3

4. 5,6,7,8-Tetrahydrofolate:NAD+ oxidoreductase (THFOR1), EC 1.5.1.3
   Folate + 2 H+ + 2 NADH => 2 NAD+ + 5,6,7,8-Tetrahydrofolate  (cytosol)
   Genes: k141_176_22

5. 5,6,7,8-Tetrahydrofolate:NADP+ oxidoreductase (THFOR2), EC 1.5.1.3
   Folate + 2 H+ + 2 NADPH => 2 NADP+ + 5,6,7,8-Tetrahydrofolate  (cytosol)
   Genes: k141_176_22